bsubtilis (hollowjellyfish0405/GEM-Analysis-gapseq-AlphaGEM-Zebrafish): urate conversion to allantoin I
Organism: an organism or community that the file does not name
4 reactions and 2 genes.

1. Urate:oxygen oxidoreductase (rxn01523_c0), EC 1.7.3.3
   H2O + O2 + Urate <-> H2O2 + 5-Hydroxyisourate  (cytosol)
   Genes: sp_O32141_O32141

2. 5-Hydroxyisourate amidohydrolase (rxn04453_c0), EC 3.5.2.17
   H2O + 5-Hydroxyisourate -> H+ + 5-Hydroxy-2-oxo-4-ureido-2,5-dihydro-1H-imidazole-5-carboxylate  (cytosol)
   Genes: sp_O32142_O32142

3. uricase (rxn09370_c0), EC 1.7.3.3
   2 H2O + O2 + Urate -> H+ + CO2 + H2O2 + Allantoin  (cytosol)
   Genes: sp_O32141_O32141

4. R07981 (rxn15710_c0), EC 1.7.3.3
   2 H2O + O2 + 1,3,7-Trimethyluric acid -> CO2 + H2O2 + 3,6,8-Trimethylallantoin  (cytosol)
   Genes: sp_O32141_O32141

Genes: sp_O32141_O32141, sp_O32142_O32142